40041.89 (emmamglass/PATHGENN), a genome-scale metabolic model of Streptococcus equi subsp. zooepidemicus: subsystems with one or two reactions
The model file names no subsystems; reactions are grouped by the subsystem or pathway that their identifiers have in BiGG, VMH, KEGG or MetaCyc, so a group may be only a fragment of its pathway.
Gene identifiers with a prefix, such as sez:Sez_1221, appear to be sequence matches in KEGG and can belong to other species.

pyruvate fermentation to acetate and lactate I
- CoA + NAD + Pyruvate ⇌ NADH + Acetyl-CoA + CO2 in the cytosol. Pyruvate Dehydrogenase (EC 1.2.1.-, 1.2.1.M10, 1.2.4.1), encoded by sez:Sez_1221 or seu:SEQ_1404 or sequ:Q426_03010 or seq:SZO_07390 or sequ:Q426_03025.

Phosphonate and phosphinate metabolism
- Demethylphosphinothricin + Acetyl-CoA ⇌ N-Adpt + CoA + H+ in the cytosol. acetyl-CoA:demethylphosphinothricin N-acetyltransferase (EC 2.3.1.-, 2.3.1.183), encoded by sxi:SXIM_43020.

Ascorbate and aldarate metabolism
- L-Ascorbate + Protein N-pros-phosphohistidine ⇌ L-Ascorbate 6-phosphate + Protein histidine in the cytosol. rxn07486 (EC 2.7.1.69), encoded by vpn:A21D_03954 or sezo:SeseC_00133 or sez:Sez_0169 or sez:Sez_0170 or bcir:C2I06_15950 or seq:SZO_01460 or sezo:SeseC_00132 or pih:UB51_09680 or seq:SZO_01110.
- H2O + L-Ascorbate 6-phosphate ⇌ 3-keto-L-gulonate-6-phosphate in the cytosol. L-ascorbate 6-phosphate lactonase (EC 3.1.1.-), encoded by sez:Sez_0175.

Flavone and flavonol biosynthesis
- Luteolin 7-O-[beta-D-glucuronosyl-(1->2)-beta-D-glucuronide]-4'-O-beta-D- glucuronide + H2O ⇌ Luteolin 7-O-beta-D-diglucuronide + beta-D-Glucuronic acid in the cytosol. beta-D-glucuronoside glucuronosohydrolase (EC 3.2.1.31), encoded by sezo:SeseC_00836.

Limonene and pinene degradation
- (4S,7R)-4-Isopropenyl-7-methyl-2-oxo-oxepanone + H2O → (3S)-6-Hydroxy-3-isopropenyl-heptanoate + H+ in the cytosol. 4-isopropenyl-7-methyloxepan-2-one lactonohydrolase (EC 3.1.1.83), encoded by lmoi:VV02_08280 or spz:M5005_Spy1069 or sez:Sez_0446.

Caprolactam degradation
- 2-Oxepanone + H2O → 6-Hydroxyhexanoate + H+ in the cytosol. epsilon-Caprolactone lactonohydrolase (EC 3.1.1.-, 3.1.1.17), encoded by lmoi:VV02_08280 or spz:M5005_Spy1069 or sez:Sez_0446.

N-Glycan biosynthesis
- GDP-mannose + Dolichyl phosphate + H+ ⇌ Dolichyl phosphate D-mannose + GDP in the cytosol. GDPmannose:dolichyl-phosphate O-beta-D-mannosyltransferase (EC 2.4.1.83), encoded by mag:amb1082 or cii:CIMIT_06275 or pkc:PKB_0227.

Biosynthesis of ansamycins
- Aminofructose 6-phosphate + ribose-5-phosphate ⇌ Iminoerythrose 4-phosphate + Sedoheptulose7-phosphate in the cytosol. 1-deoxy-1-imino-D-erythrose 4-phosphate synthase (EC 2.2.1.1), encoded by seq:SZO_01120 or seq:SZO_01130 or sez:Sez_1600 or apv:Apar_0129.

Carbon fixation in photosynthetic organisms
- D-fructose-6-phosphate + Glyceraldehyde3-phosphate ⇌ D-Erythrose4-phosphate + D-Xylulose5-phosphate in the cytosol. Transketolase, Putative (EC 2.2.1.1), encoded by seq:SZO_01120 or seq:SZO_01130 or sez:Sez_1600 or apv:Apar_0129.
- Glycerone-phosphate + D-Erythrose4-phosphate ⇌ Sedoheptulose 1,7-bisphosphate in the cytosol. Sedoheptulose 1,7-Bisphosphate D-Glyceraldehyde-3-Phosphate-Lyase (EC 4.1.2.-, 4.1.2.13), encoded by sezo:SeseC_02318.

Retinol metabolism
- Retinol + NAD ⇌ Retinal + NADH + H+ in the cytosol. Retinol Dehydrogenase (EC 1.1.1.1, 1.1.1.105), encoded by anp:FK178_02555 or std:SPPN_10495 or sez:Sez_0046.

Taurine and hypotaurine metabolism
- ATP + Acetate ⇌ Acetylphosphate + ADP in the cytosol. Acetate Kinase (Ec:2.7.2.1) (EC 2.7.2.15), encoded by achr:C2U31_11105 or sezo:SeseC_00128.
- Phosphate + Acetyl-CoA ⇌ CoA + Acetylphosphate in the cytosol. Acetyl-Coa:Phosphate Acetyltransferase (EC 2.3.1.8), encoded by seq:SZO_09240.

Valine, leucine and isoleucine biosynthesis
- L-Valine + Pyruvate ⇌ 3-Methyl-2-oxobutanoate + L-Alanine in the cytosol. Valine--Pyruvate Aminotransferase (EC 2.6.1.66), encoded by seq:SZO_15930.

citrate lyase activation
- ATP + Dephospho-CoA ⇌ 2'-(5''-triphosphoribosyl)-3'-dephospho-CoA + Adenine in the cytosol. Atp:3'-Dephospho-Coa 5-Triphosphoribosyltransferase (EC 2.4.2.52, 2.7.8.25), encoded by auh:AWM75_07060 or aah:CF65_00740 or sezo:SeseC_01287.

molybdenum cofactor biosynthesis
- Molybdate + 5'-O-{[({[(5aR,8R,9aR)-2-amino-4-oxo-6-sulfanyl-7-sulfido-3,5,5a,8,9a,10-hexahydro-4H-pyrano[3,2-g]pteridin-8-yl]methoxy}phosphinato)oxy]phosphinato}adenosine + H+ ⇌ Mo-molybdopterin + H2O + AMP in the cytosol. Adenylyl-Molybdopterin:Molybdate Molybdate Transferase (Amp-Forming) (EC 2.10.1.1), encoded by iva:Isova_2221 or aai:AARI_04680.

Arachidonic acid metabolism
- 15(S)-HPETE + 2 GSH → Oxidized glutathione + 15(S)-HETE + H2O in the cytosol. Glutathione: 15-HPETE oxidoreductase (EC 1.11.1.9), encoded by sez:Sez_0712.
- 5(S)-HPETE + 2 GSH → 5-HETE + H2O + Oxidized glutathione in the cytosol. Glutathione: 5-HPETE oxidoreductase (EC 1.11.1.9), encoded by sez:Sez_0712.

superpathway of seleno-compound metabolism
- O-Acetyl-L-serine + Selenide ⇌ Selenocysteine + Acetate in the cytosol. O3-Acetyl-L-serine acetate-lyase (adding hydrogen sulfide) (EC 2.5.1.47), encoded by sezo:SeseC_02074.

Nitrogen metabolism
- Carbamate + ATP ⇌ ADP + Carbamoylphosphate in the cytosol. ATP:carbamate phosphotransferase (EC 2.7.2.2), encoded by seq:SZO_08480 or sez:Sez_0573 or sez:Sez_1124 or haxi:HAALTHF_04080n.
- Ethylnitronate + O2 + H+ + FMNH2 ⇌ Nitrite + H2O + FMN + Acetaldehyde in the cytosol. ethylnitronate:oxygen 2-oxidoreductase (nitrite-forming) (EC 1.13.12.16), encoded by abut:Ami103574_14870.

Glycosphingolipid biosynthesis - ganglio series
- GM2 + H2O ⇌ GM3 + N-Acetyl-beta-D-galactosamine in the cytosol. N-Acetyl-D-galactosaminyl-(N-acetylneuraminyl)-D-galactosyl-D- glucosylceramide N-acetylhexosaminohydrolase (EC 3.2.1.52), encoded by smb:smi_1537 or fbe:FF125_09250.

Aminoacyl-tRNA biosynthesis
- Glu-tRNA(Gln) + H2O + ATP + L-Glutamine ⇌ Gln-tRNA(Gln) + ADP + Phosphate + L-Glutamate + H+ in the cytosol. Glu-Trna(Gln):L-Glutamine Amido-Ligase(Adp-Forming) (EC 6.3.5.7), encoded by sez:Sez_0391 or sez:Sez_0389 or ert:EUR_22340 or sez:Sez_0390.
- Asn-tRNA(Asn) + ADP + Phosphate + L-Glutamate + 2 H+ ⇌ Asp-tRNA(Asn) + H2O + ATP + L-Glutamine in the cytosol. Asp-tRNA(Asn):L-glutamine amido-ligase (ADP-forming) (EC 6.3.5.6), encoded by sez:Sez_0391 or sez:Sez_0389 or ert:EUR_22340 or sez:Sez_0390.

Styrene degradation
- Acrylamide + H2O → Acrylate + NH3 in the cytosol. Acrylamidase (EC 3.5.1.4), encoded by seu:SEQ_1347 or lagg:B0E33_10030 or vei:Veis_0353.
- 3-Vinylcatechol + O2 → 2-Hydroxy-6-oxoocta-2,4,7-trienoate + H+ in the cytosol. rxn03704 (EC 1.13.11.2), encoded by too:C7K38_03785.

Tryptophan metabolism
- Indole-3-acetamide + H2O → Indoleacetate + NH3 in the cytosol. Indole Acetamide Hydrolase (EC 3.5.1.4), encoded by seu:SEQ_1347 or lagg:B0E33_10030 or vei:Veis_0353.
- Serotonin + Acetyl-CoA → N-Acetylserotonin + CoA + H+ in the cytosol. Acetyl-CoA:aralkylamine N-acetyltransferase (EC 2.3.1.87), encoded by ssur:ATE40_014685.

enterobacterial common antigen biosynthesis
- UDP-N-acetylglucosamine + Undecaprenylphosphate ⇌ Undecaprenyl diphospho N-acetyl-glucosamine + UMP in the cytosol. Udp-N-Acetyl-D-Glucosamine:Undecaprenyl-Phosphate N-Acetyl-D-Glucosamine Phosphotransferase (EC 2.7.8.33), encoded by sez:Sez_1706.

Phenylpropanoid biosynthesis
- 5-Hydroxyferuloyl-CoA + S-Adenosyl-L-methionine ⇌ Sinapoyl-CoA + S-Adenosyl-homocysteine + H+ in the cytosol. S-Adenosyl-L-Methionine:Caffeoyl-Coa 3-O-Methyltransferase (EC 2.1.1.104), encoded by bsto:C0V70_03435.
- beta-D-Glucosyl-2-coumarinate + H2O ⇌ 2-Coumarinate + beta-D-Glucose in the cytosol. Beta-D-Glucosyl-2-Coumarinate Glucohydrolase (EC 3.2.1.21), encoded by noa:BKM31_32915.

Cyanoamino acid metabolism
- H2O + (R)-Prunasin ⇌ Mandelonitrile + ALPHA-D-GLUCOSE in the cytosol. (R)-Prunasin beta-D-glucohydrolase (EC 3.2.1.118), encoded by noa:BKM31_32915.
- (R)-Prunasin + ALPHA-D-GLUCOSE ⇌ (R)-Amygdalin + H2O in the cytosol. amygdalin beta-glucosidase (EC 3.2.1.117), encoded by noa:BKM31_32915.

Steroid hormone biosynthesis
- Estrone 3-sulfate + H2O → Estrone + Sulfate + H+ in the cytosol. Estrone 3-sulfate sulfohydrolase (EC 3.1.6.1, 3.1.6.2), encoded by vir:X953_15095.

Lipopolysaccharide biosynthesis
- KDO + CTP → CMP-KDO + PPi + H+ in the cytosol. CTP:3-deoxy-D-manno-octulosonate cytidylyltransferase (EC 2.7.7.38), encoded by lyj:FKV23_08795.
- UDP-2,3-bis(3-hydroxytetradecanoyl)glucosamine + Lipid X ⇌ Lipid A disaccharide + UDP in the cytosol. Udp-2,3-Bis(3-Hydroxytetradecanoyl)Glucosamine:2,3-Bis-(3-Hydroxytetradecanoyl)-Alpha-D-Glucosaminyl-1-Phosphate 2,3-Bis(3-Hydroxytetradecanoyl)-Glucosaminyltransferase (EC 2.4.1.182), encoded by bacc:BRDCF_p905.

Biotin metabolism
- BIOT + ATP → Biotinyl-5-AMP + PPi in the cytosol. Biotin:CoA ligase (AMP-forming) (EC 6.2.1.11, 6.3.4.10, 6.3.4.11), encoded by seq:SZO_13210.
- Apo-[carboxylase] + Biotinyl-5-AMP ⇌ AMP + 2 H+ + Holo-[carboxylase] in the cytosol. Biotinyl-5'-AMP:apo-[carboxylase] ligase (AMP-forming) (EC 6.3.4.10, 6.3.4.11, 6.3.4.15), encoded by seq:SZO_13210.

Biosynthesis of unsaturated fatty acids
- 3-Oxostearoyl-CoA + NADPH + H+ ⇌ 3-Hydroxystearoyl-CoA + NADP in the cytosol. rxn07573 (EC 1.1.1.-), encoded by sez:Sez_0410 or seu:SEQ_1668.

Naphthalene degradation
- (2-Naphthyl)methanol + NAD ⇌ 2-Naphthaldehyde + NADH + H+ in the cytosol. Alcohol:Nad+ Oxidoreductase (EC 1.1.1.1), encoded by std:SPPN_10495 or sez:Sez_0046 or sezo:SeseC_00051.
- 1-Naphthalenemethanol + NAD ⇌ 1-Naphthaldehyde + NADH + H+ in the cytosol. 1-Hydroxymethylnaphthalene:Nad+ Oxidoreductase (EC 1.1.1.1), encoded by std:SPPN_10495 or sez:Sez_0046 or sezo:SeseC_00051.

Tyrosine metabolism
- 3,4-Dihydroxymandelaldehyde + NADH + H+ ⇌ 3,4-Dihydroxyphenylethyleneglycol + NAD in the cytosol. 3,4-Dihydroxyphenylglycolaldehyde Reductase (EC 1.1.1.1), encoded by std:SPPN_10495 or sez:Sez_0046 or sezo:SeseC_00051.

glycerol degradation V
- Glycerone + Phosphoenolpyruvate → Pyruvate + Glycerone-phosphate in the cytosol. Phosphoenolpyruvate:glycerone phosphotransferase (EC 2.7.1.121), encoded by cai:Caci_1098 or oan:Oant_4071 or mpro:BJP34_00205.

Butanoate metabolism
- Butanal + NAD + CoA ⇌ NADH + H+ + Butyryl-CoA in the cytosol. butanal dehydrogenase (EC 1.2.1.10, 1.2.1.57, 1.2.1.87), encoded by sezo:SeseC_00051.
- Acetate + Butyryl-CoA ⇌ Butyrate + Acetyl-CoA in the cytosol. Butanoyl-CoA:acetate CoA-transferase (EC 2.8.3.8), encoded by seq:SZO_05200 or seq:SZO_05210.

Lysine degradation
- Acetoacetate + Butyryl-CoA ⇌ Butyrate + Acetoacetyl-CoA in the cytosol. Butanoyl-CoA:acetoacetate CoA-transferase (EC 2.8.3.9), encoded by seq:SZO_05200 or seq:SZO_05210.

ribose phosphorylation
- Ribose ⇌ beta-D-Ribofuranose in the cytosol. D-Ribose Pyranase (EC 5.-.-.-, 5.4.99.-, 5.4.99.62), encoded by sez:Sez_0470.

Butirosin and neomycin biosynthesis
- NAD + FMNH2 ⇌ NADH + FMN + H+ in the cytosol. FMNH2:NAD+ oxidoreductase (EC 1.5.1.-, 1.5.1.29, 1.5.1.39), encoded by lde:LDBND_1905.

Synthesis and degradation of ketone bodies
- H2O + Acetyl-CoA + Acetoacetyl-CoA → CoA + H+ + HMG-CoA in the cytosol. Hydroxymethylglutaryl Coa Synthase, Mitochondrial (EC 2.3.3.10, 4.1.3.5), encoded by sezo:SeseC_01421.
- (R)-3-Hydroxybutanoate + NAD ⇌ NADH + H+ + Acetoacetate in the cytosol. 3-Hydroxybutanoate:Nad+ Oxidoreductase, Glyoxysome (EC 1.1.1.30), encoded by sez:Sez_1434.

lactose degradation II
- 3-Ketolactose + H2O ⇌ 3-Keto-beta-D-galactose + beta-D-Glucose in the cytosol. 3-Ketolactose Hydrolase (EC 3.2.1.23), encoded by vhl:BME96_15610 or sez:Sez_1496.

superpathway of cytosolic glycolysis (plants), pyruvate dehydrogenase and TCA cycle
- NAD + CoA + 2-Oxoglutarate ⇌ Succinyl-CoA + NADH + CO2 in the cytosol. 2-Oxoglutarate dehydrogenase complex (EC 1.2.1.M9, 1.2.4.2, 1.8.1.4), encoded by sequ:Q426_03025.

cyanate degradation
- H+ + H2CO3 ⇌ H2O + CO2 in the cytosol. Carbonic acid hydro-lyase (EC 4.2.1.1), encoded by seq:SZO_17420.

beta-Alanine metabolism
- 3-Hydroxypropanoyl-CoA ⇌ Acrylyl-CoA + H2O in the cytosol. 3-Hydroxypropionyl-CoA hydro-lyase (EC 4.2.1.116, 4.2.1.17), encoded by dex:HWD60_13890.

unsaturated, even numbered fatty acid beta-oxidation
- 3-Hydroxybutanoyl-CoA ⇌ H2O + Crotonyl-CoA in the cytosol. Atech2 (EC 4.2.1.119, 4.2.1.17, 4.2.1.55), encoded by dex:HWD60_13890.

Penicillin and cephalosporin biosynthesis
- Cephalosporin C + H2O ⇌ Deacetylcephalosporin C + Acetate + H+ in the cytosol. Cephalosporin-C acetylhdrolase (EC 3.1.1.41), encoded by sez:Sez_0253.

C4 photosynthetic carbon assimilation cycle, NAD-ME type
- L-Alanine [extracellular] → L-Alanine [cytosol]. L-alanine transport via diffusion (extracellular to periplasm), no gene assigned.

iron reduction and absorption
- 2 Fe2+ [extracellular] → 2 Fe2+ [cytosol]. RXN-9458.ce, no gene assigned.